A KEGG organism pathway
Organism: Acidovorax sp. RAC01 (Prokaryotes > Bacteria > Betaproteobacteria > Acidovorax)
Genes are placed on KEGG's reference pathway by orthology. The organism may not use every step.

Reaction sequence 1
Step 1: Benzoate => (1R,6S)-1,6-Dihydroxycyclohexa-2,4-diene-1-carboxylate. Benzoate + NADH + H+ + Oxygen <=> (1R,6S)-1,6-Dihydroxycyclohexa-2,4-diene-1-carboxylate + NAD+ (R05621, EC 1.14.12.10). Catalysed by benzoate/toluate 1,2-dioxygenase subunit alpha: BSY15_1219; benzoate/toluate 1,2-dioxygenase subunit beta: benB (BSY15_1218); benzoate/toluate 1,2-dioxygenase reductase component: BSY15_1217.
Step 2: (1R,6S)-1,6-Dihydroxycyclohexa-2,4-diene-1-carboxylate => Catechol. (1R,6S)-1,6-Dihydroxycyclohexa-2,4-diene-1-carboxylate + NAD+ <=> Catechol + NADH + CO2 + H+ (R00813, EC 1.3.1.25). Catalysed by dihydroxycyclohexadiene carboxylate dehydrogenase: BSY15_1216.
Step 3: New starting compound: Toluate => cis-1,2-Dihydroxy-4-methylcyclohexa-3,5-diene-1-carboxylate. Toluate + Oxygen + NADH + H+ <=> cis-1,2-Dihydroxy-4-methylcyclohexa-3,5-diene-1-carboxylate + NAD+ (R05290, EC 1.14.12.-). Catalysed by benzoate/toluate 1,2-dioxygenase subunit alpha: BSY15_1219; benzoate/toluate 1,2-dioxygenase subunit beta: benB; benzoate/toluate 1,2-dioxygenase reductase component: BSY15_1217.
Step 4: cis-1,2-Dihydroxy-4-methylcyclohexa-3,5-diene-1-carboxylate => 4-Methylcatechol. cis-1,2-Dihydroxy-4-methylcyclohexa-3,5-diene-1-carboxylate + NAD+ <=> 4-Methylcatechol + CO2 + NADH + H+ (R05292, EC 1.3.1.67). Catalysed by dihydroxycyclohexadiene carboxylate dehydrogenase: BSY15_1216.
Step 5: New starting compound: o-Toluate => 1,2-Dihydroxy-6-methylcyclohexa-3,5-dienecarboxylate. o-Toluate + Oxygen + NADH + H+ <=> 1,2-Dihydroxy-6-methylcyclohexa-3,5-dienecarboxylate + NAD+ (R05428, EC 1.14.12.-). Catalysed by benzoate/toluate 1,2-dioxygenase subunit alpha: BSY15_1219; benzoate/toluate 1,2-dioxygenase subunit beta: benB; benzoate/toluate 1,2-dioxygenase reductase component: BSY15_1217.
Step 6: 1,2-Dihydroxy-6-methylcyclohexa-3,5-dienecarboxylate => 2,3-Dihydroxytoluene. 1,2-Dihydroxy-6-methylcyclohexa-3,5-dienecarboxylate + NAD+ <=> 2,3-Dihydroxytoluene + NADH + CO2 + H+ (R05314, EC 1.3.1.68). Catalysed by dihydroxycyclohexadiene carboxylate dehydrogenase: BSY15_1216.
Step 7: New starting compound: m-Methylbenzoate => 1,6-Dihydroxy-5-methylcyclohexa-2,4-dienecarboxylate. m-Methylbenzoate + NADH + Oxygen + H+ <=> 1,6-Dihydroxy-5-methylcyclohexa-2,4-dienecarboxylate + NAD+ (R05665, EC 1.14.12.-). Catalysed by benzoate/toluate 1,2-dioxygenase subunit alpha: BSY15_1219; benzoate/toluate 1,2-dioxygenase subunit beta: benB; benzoate/toluate 1,2-dioxygenase reductase component: BSY15_1217.
Step 8: 1,6-Dihydroxy-5-methylcyclohexa-2,4-dienecarboxylate => 2,3-Dihydroxytoluene. 1,6-Dihydroxy-5-methylcyclohexa-2,4-dienecarboxylate + NAD+ <=> 2,3-Dihydroxytoluene + CO2 + NADH + H+ (R05309, EC 1.3.1.-). Catalysed by dihydroxycyclohexadiene carboxylate dehydrogenase: BSY15_1216.

Reaction sequence 2
Step 1: Catechol => cis,cis-Muconate. Catechol + Oxygen <=> cis,cis-Muconate (R00817, EC 1.13.11.1). Catalysed by catechol 1,2-dioxygenase: catA (BSY15_1220).
Step 2: cis,cis-Muconate <=> (S)-5-Oxo-2,5-dihydrofuran-2-acetate (R06989, EC 5.5.1.1). Catalysed by muconate cycloisomerase: BSY15_1221.
Step 3: (S)-5-Oxo-2,5-dihydrofuran-2-acetate <=> 2-Oxo-2,3-dihydrofuran-5-acetate (R06990, EC 5.3.3.4). Catalysed by muconolactone D-isomerase: catC (BSY15_1213).
Step 4: 2-Oxo-2,3-dihydrofuran-5-acetate => 3-Oxoadipate. 2-Oxo-2,3-dihydrofuran-5-acetate + H2O <=> 3-Oxoadipate (R02991, EC 3.1.1.24). Catalysed by 3-oxoadipate enol-lactonase: pcaD (BSY15_1214).

Reaction sequence 3
Step 1: Cyclohexane-1-carboxylate => Cyclohexane-1-carbonyl-CoA. Cyclohexane-1-carboxylate + CoA + ATP <=> Cyclohexane-1-carbonyl-CoA + AMP + Diphosphate (R05620, EC 6.2.1.-). Catalysed by cyclohexanecarboxylate-CoA ligase: aliA (BSY15_304).
Step 2: Cyclohexane-1-carbonyl-CoA => Cyclohex-1-ene-1-carbonyl-CoA. Cyclohexane-1-carbonyl-CoA + Acceptor <=> Cyclohex-1-ene-1-carbonyl-CoA + Reduced acceptor (R05619, EC 1.3.-.-). Catalysed by cyclohexanecarboxyl-CoA dehydrogenase: aliB (BSY15_303).
Step 3: Cyclohex-1-ene-1-carbonyl-CoA => 2-Hydroxycyclohexane-1-carbonyl-CoA. Cyclohex-1-ene-1-carbonyl-CoA + H2O <=> 2-Hydroxycyclohexane-1-carbonyl-CoA (R05600, EC 4.2.1.-). Catalysed by cyclohex-1-ene-1-carboxyl-CoA hydratase: BSY15_306.
Step 4: 2-Hydroxycyclohexane-1-carbonyl-CoA => 2-Oxocyclohexane-1-carbonyl-CoA. 2-Hydroxycyclohexane-1-carbonyl-CoA + NAD+ <=> 2-Oxocyclohexane-1-carbonyl-CoA + NADH + H+ (R05582, EC 1.1.1.-). Catalysed by 2-hydroxycyclohexanecarboxyl-CoA dehydrogenase: badH (BSY15_301).
Step 5: 2-Oxocyclohexane-1-carbonyl-CoA => Pimeloyl-CoA. 2-Oxocyclohexane-1-carbonyl-CoA + H2O <=> Pimeloyl-CoA (R05592, EC 3.1.2.-). Catalysed by 2-ketocyclohexanecarboxyl-CoA hydrolase: badI (BSY15_302).

Further reactions
- 2-Hydroxymuconate <=> gamma-Oxalocrotonate (R03966, EC 5.3.2.6). Catalysed by 4-oxalocrotonate tautomerase: BSY15_1089, dmpI (BSY15_1127).
- 2-Hydroxy-5-methyl-cis,cis-muconate <=> 2-Oxo-5-methyl-cis-muconate (R05389, EC 5.3.2.6). Catalysed by 4-oxalocrotonate tautomerase: BSY15_1089, dmpI.
- 2-Hydroxy-6-ketononatrienedioate => 2-Hydroxy-2,4-pentadienoate. 2-Hydroxy-6-ketononatrienedioate + H2O <=> 2-Hydroxy-2,4-pentadienoate + Fumarate (R06789, EC 3.7.1.14). Catalysed by 2-hydroxy-6-oxonona-2,4-dienedioate hydrolase: mhpC (BSY15_225).
- p-Tolualdehyde => Toluate. p-Tolualdehyde + NADP+ + H2O <=> Toluate + NADPH + H+ (R05289, EC 1.2.1.28). Catalysed by benzaldehyde dehydrogenase (NAD): BSY15_3509.
- 2-Methylbenzaldehyde => o-Toluate. 2-Methylbenzaldehyde + NADP+ + H2O <=> o-Toluate + NADPH + H+ (R05663, EC 1.2.1.28). Catalysed by benzaldehyde dehydrogenase (NAD): BSY15_3509.
- 3-Methylbenzaldehyde => m-Methylbenzoate. 3-Methylbenzaldehyde + NADP+ + H2O <=> m-Methylbenzoate + NADPH + H+ (R05664, EC 1.2.1.28). Catalysed by benzaldehyde dehydrogenase (NAD): BSY15_3509.
- 2-Hydroxy-5-carboxymethylmuconate semialdehyde => 5-Carboxymethyl-2-hydroxymuconate. 2-Hydroxy-5-carboxymethylmuconate semialdehyde + NAD+ + H2O <=> 5-Carboxymethyl-2-hydroxymuconate + NADH + H+ (R04418, EC 1.1.1.312). Catalysed by 2-hydroxy-4-carboxymuconate semialdehyde hemiacetal dehydrogenase: BSY15_1203.
- 5-Carboxymethyl-2-hydroxymuconate <=> 5-Carboxy-2-oxohept-3-enedioate (R04379, EC 5.3.3.10). Catalysed by 5-carboxymethyl-2-hydroxymuconate isomerase: BSY15_2398.
- Benzaldehyde => Benzoate. Benzaldehyde + NAD+ + H2O <=> Benzoate + NADH + H+ (R01419, EC 1.2.1.28). Catalysed by benzaldehyde dehydrogenase (NAD): BSY15_3509.
- Succinate + 2-Hydroxy-2,4-pentadienoate => 2-Hydroxy-6-oxonona-2,4-diene-1,9-dioate. 2-Hydroxy-2,4-pentadienoate + Succinate <=> 2-Hydroxy-6-oxonona-2,4-diene-1,9-dioate + H2O (R02603, EC 3.7.1.14). Catalysed by 2-hydroxy-6-oxonona-2,4-dienedioate hydrolase: mhpC.
- 4-Methylcatechol => 3-Methyl-cis,cis-hexadienedioate. 4-Methylcatechol + Oxygen <=> 3-Methyl-cis,cis-hexadienedioate (R05299, EC 1.13.11.1). Catalysed by catechol 1,2-dioxygenase: catA.
- 3-Methyl-cis,cis-hexadienedioate <=> 3-Methylmuconolactone (R09229, EC 5.5.1.1). Catalysed by muconate cycloisomerase: BSY15_1221.
- Toluate => cis-1,2-Dihydroxy-4-methylcyclohexa-3,5-diene-1-carboxylate. Toluate + Oxygen + NADPH + H+ <=> cis-1,2-Dihydroxy-4-methylcyclohexa-3,5-diene-1-carboxylate + NADP+ (R05291, EC 1.14.12.-). Catalysed by benzoate/toluate 1,2-dioxygenase subunit alpha: BSY15_1219; benzoate/toluate 1,2-dioxygenase subunit beta: benB; benzoate/toluate 1,2-dioxygenase reductase component: BSY15_1217.
- cis-1,2-Dihydroxy-4-methylcyclohexa-3,5-diene-1-carboxylate => 4-Methylcatechol. cis-1,2-Dihydroxy-4-methylcyclohexa-3,5-diene-1-carboxylate + NADP+ <=> 4-Methylcatechol + CO2 + NADPH + H+ (R05293, EC 1.3.1.67). Catalysed by dihydroxycyclohexadiene carboxylate dehydrogenase: BSY15_1216.
- 2-Carboxy-2,5-dihydro-5-oxofuran-2-acetate => 2-Oxo-2,3-dihydrofuran-5-acetate. 2-Carboxy-2,5-dihydro-5-oxofuran-2-acetate <=> 2-Oxo-2,3-dihydrofuran-5-acetate + CO2 (R03470, EC 4.1.1.44). Catalysed by 4-carboxymuconolactone decarboxylase: BSY15_3871.
- 4-Hydroxybenzoate => 3,4-Dihydroxybenzoate. 4-Hydroxybenzoate + Oxygen + NADPH + H+ <=> 3,4-Dihydroxybenzoate + NADP+ + H2O (R01298, EC 1.14.13.2). Catalysed by p-hydroxybenzoate 3-monooxygenase: pobA (BSY15_2299).
- Benzoate => (1R,6S)-1,6-Dihydroxycyclohexa-2,4-diene-1-carboxylate. Benzoate + NADPH + H+ + Oxygen <=> (1R,6S)-1,6-Dihydroxycyclohexa-2,4-diene-1-carboxylate + NADP+ (R05622, EC 1.14.12.10). Catalysed by benzoate/toluate 1,2-dioxygenase subunit alpha: BSY15_1219; benzoate/toluate 1,2-dioxygenase subunit beta: benB; benzoate/toluate 1,2-dioxygenase reductase component: BSY15_1217.
- 3-Hydroxybenzaldehyde => 3-Hydroxybenzoate. 3-Hydroxybenzaldehyde + NAD+ + H2O <=> 3-Hydroxybenzoate + NADH + H+ (R07667, EC 1.2.1.28). Catalysed by benzaldehyde dehydrogenase (NAD): BSY15_3509.
- 2-Hydroxy-5-carboxymethylmuconate semialdehyde => 5-Carboxymethyl-2-hydroxymuconate. 2-Hydroxy-5-carboxymethylmuconate semialdehyde + NADP+ + H2O <=> 5-Carboxymethyl-2-hydroxymuconate + NADPH + H+ (R04419, EC 1.1.1.312). Catalysed by 2-hydroxy-4-carboxymuconate semialdehyde hemiacetal dehydrogenase: BSY15_1203.
- Phenol => 4-Hydroxybenzoate. 4-Hydroxybenzoate <=> Phenol + CO2 (R01238, EC 4.1.1.61). Catalysed by flavin prenyltransferase: BSY15_1381.
- epsilon-Caprolactone => 6-Hydroxyhexanoic acid. epsilon-Caprolactone + H2O <=> 6-Hydroxyhexanoic acid (R03751, EC 3.1.1.17). Catalysed by gluconolactonase: BSY15_135.
- 1-Hydroxymethylnaphthalene => 1-Naphthaldehyde. 1-Hydroxymethylnaphthalene + NAD+ <=> 1-Naphthaldehyde + NADH + H+ (R06917, EC 1.1.1.1). Catalysed by S-(hydroxymethyl)glutathione dehydrogenase / alcohol dehydrogenase: BSY15_261.
- (2-Naphthyl)methanol => 2-Naphthaldehyde. (2-Naphthyl)methanol + NAD+ <=> 2-Naphthaldehyde + NADH + H+ (R06927, EC 1.1.1.1). Catalysed by S-(hydroxymethyl)glutathione dehydrogenase / alcohol dehydrogenase: BSY15_261.
- 2-Fluorobenzoate => 6-Fluorocyclohexadiene-cis,cis-1,2-diol-1-carboxylate. 2-Fluorobenzoate + NADH + H+ + Oxygen <=> 6-Fluorocyclohexadiene-cis,cis-1,2-diol-1-carboxylate + NAD+ (R08101, EC 1.14.12.10). Catalysed by benzoate/toluate 1,2-dioxygenase subunit alpha: BSY15_1219; benzoate/toluate 1,2-dioxygenase subunit beta: benB; benzoate/toluate 1,2-dioxygenase reductase component: BSY15_1217.
- 3-Fluorobenzoate => 5-Fluorocyclohexadiene-cis,cis-1,2-diol-1-carboxylate. 3-Fluorobenzoate + NADH + H+ + Oxygen <=> 5-Fluorocyclohexadiene-cis,cis-1,2-diol-1-carboxylate + NAD+ (R08109, EC 1.14.12.10). Catalysed by benzoate/toluate 1,2-dioxygenase subunit alpha: BSY15_1219; benzoate/toluate 1,2-dioxygenase subunit beta: benB; benzoate/toluate 1,2-dioxygenase reductase component: BSY15_1217.
- 5-Fluorocyclohexadiene-cis,cis-1,2-diol-1-carboxylate => 4-Fluorocatechol. 5-Fluorocyclohexadiene-cis,cis-1,2-diol-1-carboxylate + NAD+ <=> 4-Fluorocatechol + NADH + CO2 + H+ (R08112, EC 1.3.1.25). Catalysed by dihydroxycyclohexadiene carboxylate dehydrogenase: BSY15_1216.
- 4-Fluorobenzoate => 4-Fluorocyclohexadiene-cis,cis-1,2-diol-1-carboxylate. 4-Fluorobenzoate + NADH + H+ + Oxygen <=> 4-Fluorocyclohexadiene-cis,cis-1,2-diol-1-carboxylate + NAD+ (R08110, EC 1.14.12.10). Catalysed by benzoate/toluate 1,2-dioxygenase subunit alpha: BSY15_1219; benzoate/toluate 1,2-dioxygenase subunit beta: benB; benzoate/toluate 1,2-dioxygenase reductase component: BSY15_1217.
- 4-Fluorocyclohexadiene-cis,cis-1,2-diol-1-carboxylate => 4-Fluorocatechol. 4-Fluorocyclohexadiene-cis,cis-1,2-diol-1-carboxylate + NAD+ <=> 4-Fluorocatechol + NADH + CO2 + H+ (R08113, EC 1.3.1.25). Catalysed by dihydroxycyclohexadiene carboxylate dehydrogenase: BSY15_1216.

The pathway described above: Degradation of aromatic compounds - Acidovorax sp. RAC01
KEGG pathway acra01220
Class: Pathway map

Modules complete in this genome
- Benzoate degradation, cyclohexanecarboxylic acid =>pimeloyl-CoA (M00540)
- Benzoate degradation, benzoate => catechol / methylbenzoate => methylcatechol (M00551)
- Catechol ortho-cleavage, catechol => 3-oxoadipate (M00568)
